Metabolic pathways - Methylocapsa polymorpha (part 7 of 7)
KEGG pathway mpol01100
Organism: Methylocapsa polymorpha (Prokaryotes > Bacteria > Alphaproteobacteria > Methylocapsa)
Projected from a reference pathway through KEGG orthologs, so not all of it need apply to this organism.

## Further reactions
* D-Tagatose 6-phosphate <=> D-Tagatose 1,6-bisphosphate. D-Tagatose 6-phosphate + ATP <=> D-Tagatose 1,6-bisphosphate + ADP (R03236, EC 2.7.1.11). Catalysed by 6-phosphofructokinase 2: RZS28_03750.
* D-Tagatose 6-phosphate <=> D-Tagatose 1,6-bisphosphate. CTP + D-Tagatose 6-phosphate <=> CDP + D-Tagatose 1,6-bisphosphate (R03237, EC 2.7.1.11). Catalysed by 6-phosphofructokinase 2: RZS28_03750.
* D-Tagatose 6-phosphate <=> D-Tagatose 1,6-bisphosphate. UTP + D-Tagatose 6-phosphate <=> UDP + D-Tagatose 1,6-bisphosphate (R03238, EC 2.7.1.11). Catalysed by 6-phosphofructokinase 2: RZS28_03750.
* D-Tagatose 6-phosphate <=> D-Tagatose 1,6-bisphosphate. ITP + D-Tagatose 6-phosphate <=> IDP + D-Tagatose 1,6-bisphosphate (R03239, EC 2.7.1.11). Catalysed by 6-phosphofructokinase 2: RZS28_03750.
* myo-Inositol 4-phosphate <=> myo-Inositol. myo-Inositol 4-phosphate + H2O <=> myo-Inositol + Orthophosphate (R01186, EC 3.1.3.25). Catalysed by myo-inositol-1(or 4)-monophosphatase: RZS28_06440, RZS28_12730.
* L-Noradrenaline <=> 3,4-Dihydroxymandelaldehyde. L-Noradrenaline + H2O + Oxygen <=> 3,4-Dihydroxymandelaldehyde + Ammonia + Hydrogen peroxide (R02532, EC 1.4.3.4). Catalysed by monoamine oxidase: RZS28_01065.
* 3,4-Dihydroxymandelaldehyde <=> L-Adrenaline. L-Adrenaline + H2O + Oxygen <=> 3,4-Dihydroxymandelaldehyde + Methylamine + Hydrogen peroxide (R02919, EC 1.4.3.4). Catalysed by monoamine oxidase: RZS28_01065.
* L-Metanephrine <=> 3-Methoxy-4-hydroxyphenylglycolaldehyde. L-Metanephrine + H2O + Oxygen <=> 3-Methoxy-4-hydroxyphenylglycolaldehyde + Hydrogen peroxide + Methylamine (R04894, EC 1.4.3.4). Catalysed by monoamine oxidase: RZS28_01065.
* 3,4-Dihydroxymandelaldehyde <=> 3,4-Dihydroxyphenylethyleneglycol. 3,4-Dihydroxyphenylethyleneglycol + NAD+ <=> 3,4-Dihydroxymandelaldehyde + NADH + H+ (R04880, EC 1.1.1.1). Catalysed by S-(hydroxymethyl)glutathione dehydrogenase / alcohol dehydrogenase: RZS28_14720; alcohol dehydrogenase, propanol-preferring: RZS28_17050.
* L-Normetanephrine <=> 3-Methoxy-4-hydroxyphenylglycolaldehyde. L-Normetanephrine + H2O + Oxygen <=> 3-Methoxy-4-hydroxyphenylglycolaldehyde + Ammonia + Hydrogen peroxide (R04893, EC 1.4.3.4). Catalysed by monoamine oxidase: RZS28_01065.
* Creatinine <=> Creatine. Creatinine + H2O <=> Creatine (R01884, EC 3.5.2.10). Catalysed by creatinine amidohydrolase: RZS28_01915.
* L-Glutamate 5-semialdehyde <=> L-Glutamate. L-Glutamate 5-semialdehyde + NAD+ + H2O <=> L-Glutamate + NADH + H+ (R00245, EC 1.2.1.88). Catalysed by RHH-type transcriptional regulator, proline utilization regulon repressor / proline dehydrogenase / delta 1-pyrroline-5-carboxylate dehydrogenase: putA.
* 3'-Phosphoadenylyl sulfate <=> Adenylyl sulfate. 3'-Phosphoadenylyl sulfate + H2O <=> Adenylyl sulfate + Orthophosphate (R00508, EC 3.1.3.7). Catalysed by 3'(2'), 5'-bisphosphate nucleotidase: cysQ (RZS28_13640).
* sn-Glycerol 3-phosphate <=> Glycerol. ATP + Glycerol <=> ADP + sn-Glycerol 3-phosphate (R00847, EC 2.7.1.30). Catalysed by glycerol kinase: glpK (RZS28_13220).
* sn-Glycerol 3-phosphate <=> 1-Acyl-sn-glycerol 3-phosphate. Acyl phosphate + sn-Glycerol 3-phosphate <=> 1-Acyl-sn-glycerol 3-phosphate + Orthophosphate (R12241, EC 2.3.1.275). Catalysed by acyl phosphate:glycerol-3-phosphate acyltransferase: plsY (RZS28_05290).
* 1,2-Diacyl-sn-glycerol <=> 1,2-Diacyl-3-alpha-D-glucosyl-sn-glycerol. UDP-glucose + 1,2-Diacyl-sn-glycerol <=> UDP + 1,2-Diacyl-3-alpha-D-glucosyl-sn-glycerol (R10850, EC 2.4.1.337). Catalysed by 1,2-diacylglycerol 3-alpha-glucosyltransferase: RZS28_09655.
* Taurocholate <=> Cholic acid. Taurocholate + H2O <=> Cholic acid + Taurine (R02797, EC 3.5.1.24). Catalysed by choloylglycine hydrolase: RZS28_07385.
* Glycocholate <=> Cholic acid. Glycocholate + H2O <=> Cholic acid + Glycine (R05835, EC 3.5.1.24). Catalysed by choloylglycine hydrolase: RZS28_07385.
* Ethanolamine <=> Acetaldehyde. Ethanolamine <=> Acetaldehyde + Ammonia (R00749, EC 4.3.1.7). Catalysed by ethanolamine ammonia-lyase large subunit: RZS28_08505; ethanolamine ammonia-lyase small subunit: eutC (RZS28_08500).
* CDP-diacylglycerol <=> Phosphatidylglycerophosphate. CDP-diacylglycerol + sn-Glycerol 3-phosphate <=> CMP + Phosphatidylglycerophosphate (R01801, EC 2.7.8.5). Catalysed by CDP-diacylglycerol---glycerol-3-phosphate 3-phosphatidyltransferase: pgsA (RZS28_11765).
* CDP-diacylglycerol + Phosphatidylglycerol <=> Cardiolipin. Phosphatidylglycerol + CDP-diacylglycerol <=> Cardiolipin + CMP (R02030, EC 2.7.8.41). Catalysed by cardiolipin synthase (CMP-forming): RZS28_13095.
* D-Glucose 6-phosphate <=> D-Glucose. ATP + D-Glucose <=> ADP + D-Glucose 6-phosphate (R00299, EC 2.7.1.2). Catalysed by glucokinase: RZS28_15605.
* D-Glucose 6-phosphate <=> D-Fructose 6-phosphate (R00771, EC 5.3.1.9). Catalysed by glucose-6-phosphate isomerase: pgi.
* D-Ornithine <=> 5-Amino-2-oxopentanoic acid. D-Ornithine + 2-Oxo acid <=> 5-Amino-2-oxopentanoic acid + D-Amino acid (R02459, EC 2.6.1.21). Catalysed by D-alanine transaminase: RZS28_16695.
* Glutathione <=> Cys-Gly. Glutathione + H2O <=> Cys-Gly + L-Glutamate (R00494, EC 3.4.19.13). Catalysed by gamma-glutamyltranspeptidase / glutathione hydrolase: ggt (RZS28_12490).
* Cys-Gly <=> Glycine + L-Cysteine. Cys-Gly + H2O <=> L-Cysteine + Glycine (R00899, EC 3.4.11.1, 3.4.11.2). Catalysed by leucyl aminopeptidase: RZS28_10170; aminopeptidase N: pepN (RZS28_15810).
* Glutathione <=> (5-L-Glutamyl)-L-amino acid. Glutathione + L-Amino acid <=> Cys-Gly + (5-L-Glutamyl)-L-amino acid (R01262, EC 2.3.2.2). Catalysed by gamma-glutamyltranspeptidase / glutathione hydrolase: ggt.
* Glutathione <=> R-S-Glutathione. RX + Glutathione <=> Halide + R-S-Glutathione (R03522, EC 2.5.1.18). Catalysed by glutathione S-transferase: RZS28_01115, RZS28_02290, RZS28_02880, RZS28_06685, RZS28_09945, RZS28_15150.
* R-S-Glutathione <=> R-S-Cysteinylglycine. R-S-Glutathione + H2O <=> R-S-Cysteinylglycine + L-Glutamate (R03916, EC 2.3.2.2). Catalysed by gamma-glutamyltranspeptidase / glutathione hydrolase: ggt.
* R-S-Cysteinylglycine <=> S-Substituted L-cysteine. R-S-Cysteinylglycine + H2O <=> S-Substituted L-cysteine + Glycine (R04951, EC 3.4.11.1, 3.4.11.2). Catalysed by leucyl aminopeptidase: RZS28_10170; aminopeptidase N: pepN.
* Glutathione disulfide <=> Glutathione. 2 Glutathione + NADP+ <=> Glutathione disulfide + NADPH + H+ (R00115, EC 1.8.1.7). Catalysed by glutathione reductase (NADPH): gor (RZS28_15205).
* Glutathione <=> 5-Oxoproline + Cys-Gly. Glutathione <=> Cys-Gly + 5-Oxoproline (R11861, EC 4.3.2.7). Catalysed by glutathione-specific gamma-glutamylcyclotransferase: RZS28_16245.
* Glutathione disulfide <=> Glutathione. Hydrogen peroxide + 2 Glutathione <=> Glutathione disulfide + 2 H2O (R00274, EC 1.11.1.9). Catalysed by glutathione peroxidase: RZS28_09415.
* Glutathione disulfide <=> Glutathione. 2 Glutathione + ROOH <=> Glutathione disulfide + H2O + ROH (R12578, EC 1.11.1.27). Catalysed by glutaredoxin/glutathione-dependent peroxiredoxin: RZS28_10210.
* L-Fuculose 1-phosphate <=> Glycerone phosphate. L-Fuculose 1-phosphate <=> Glycerone phosphate + (S)-Lactaldehyde (R02262, EC 4.1.2.17). Catalysed by L-fuculose-phosphate aldolase: RZS28_01730.
* L-Fucose <=> L-Fucono-1,5-lactone. L-Fucose + NAD+ <=> L-Fucono-1,5-lactone + NADH + H+ (R08926, EC 1.1.1.122). Catalysed by D-threo-aldose 1-dehydrogenase: RZS28_11410.
* Nitroalkane <=> Nitrite. Ethylnitronate + Oxygen + Reduced FMN <=> Acetaldehyde + Nitrite + FMN + H2O (R00025, EC 1.13.12.16). Catalysed by nitronate monooxygenase: RZS28_01495, RZS28_11985.
* 4-Hydroxy-2-oxoglutarate <=> Glyoxylate. 4-Hydroxy-2-oxoglutarate <=> Pyruvate + Glyoxylate (R00470, EC 4.1.3.42). Catalysed by 2-dehydro-3-deoxyphosphogluconate aldolase / (4S)-4-hydroxy-2-oxoglutarate aldolase: eda.
* L-Asparagine <=> L-Aspartate. L-Asparagine + H2O <=> L-Aspartate + Ammonia (R00485, EC 3.5.1.1). Catalysed by L-asparaginase: RZS28_02695.
* L-Asparagine <=> L-Aspartate. ATP + L-Aspartate + L-Glutamine + H2O <=> AMP + Diphosphate + L-Asparagine + L-Glutamate (R00578, EC 6.3.5.4). Catalysed by asparagine synthase (glutamine-hydrolysing): asnB (RZS28_18450).
* ITP <=> IMP. ITP + H2O <=> IMP + Diphosphate (R00720, EC 3.6.1.66). Catalysed by XTP/dITP diphosphohydrolase: rdgB; nucleoside triphosphate diphosphatase: mazG.
* ITP <=> IDP. ATP + IDP <=> ADP + ITP (R00722, EC 2.7.4.6). Catalysed by nucleoside-diphosphate kinase: ndk.
* Ethanol <=> Acetaldehyde. Ethanol + NADP+ <=> Acetaldehyde + NADPH + H+ (R00746, EC 1.1.1.2). Catalysed by alcohol dehydrogenase (NADP+): RZS28_05700.
* Ethanol <=> Acetaldehyde. Ethanol + NAD+ <=> Acetaldehyde + NADH + H+ (R00754, EC 1.1.1.1). Catalysed by S-(hydroxymethyl)glutathione dehydrogenase / alcohol dehydrogenase: RZS28_14720; alcohol dehydrogenase, propanol-preferring: RZS28_17050.
* O-Acetyl-L-homoserine <=> L-Homocysteine. O-Acetyl-L-homoserine + Hydrogen sulfide <=> L-Homocysteine + Acetate (R01287, EC 2.5.1.49). Catalysed by O-acetylhomoserine (thiol)-lyase: RZS28_15690.
* Acyl-[acyl-carrier protein] <=> trans-2,3-Dehydroacyl-[acyl-carrier protein]. Acyl-[acyl-carrier protein] + NADP+ <=> trans-2,3-Dehydroacyl-[acyl-carrier protein] + NADPH + H+ (R01404, EC 1.3.1.10). Catalysed by enoyl-[acyl-carrier protein] reductase I: fabI.
* Cob(I)alamin <=> Cobamide coenzyme. ATP + Cob(I)alamin <=> Triphosphate + Cobamide coenzyme (R01492, EC 2.5.1.17). Catalysed by cob(I)alamin adenosyltransferase: RZS28_13510; cob(I)alamin adenosyltransferase: cobO.
* Deoxycytidine <=> dCMP. dCMP + H2O <=> Deoxycytidine + Orthophosphate (R01664, EC 3.1.3.5, 3.1.3.89). Catalysed by 5'/3'-nucleotidase: surE; 5'-nucleotidase: RZS28_01625, RZS28_19820.
* Pyridoxal <=> Pyridoxamine. Pyridoxamine + H2O + Oxygen <=> Pyridoxal + Ammonia + Hydrogen peroxide (R01710, EC 1.4.3.5). Catalysed by pyridoxamine 5'-phosphate oxidase: pdxH.
* Pyridoxal <=> Pyridoxine. Pyridoxine + Oxygen <=> Pyridoxal + Hydrogen peroxide (R01711, EC 1.4.3.5). Catalysed by pyridoxamine 5'-phosphate oxidase: pdxH.
* (R)-S-Lactoylglutathione <=> (R)-Lactate. (R)-S-Lactoylglutathione + H2O <=> Glutathione + (R)-Lactate (R01736, EC 3.1.2.6). Catalysed by hydroxyacylglutathione hydrolase: gloB (RZS28_03020).
* O-Acetyl-L-homoserine <=> L-Homoserine. Acetyl-CoA + L-Homoserine <=> CoA + O-Acetyl-L-homoserine (R01776, EC 2.3.1.31). Catalysed by homoserine O-acetyltransferase/O-succinyltransferase: RZS28_09775, RZS28_14805.
* O-Acetyl-L-homoserine <=> L-Homocysteine. O-Acetyl-L-homoserine + Thiosulfate + Thioredoxin + H+ <=> L-Homocysteine + Sulfite + Thioredoxin disulfide + Acetate (R02026). Catalysed by O-acetylhomoserine (thiol)-lyase: RZS28_15690.
* N-Methylhistamine <=> Methylimidazole acetaldehyde. N-Methylhistamine + H2O + Oxygen <=> Methylimidazole acetaldehyde + Ammonia + Hydrogen peroxide (R04674, EC 1.4.3.4). Catalysed by monoamine oxidase: RZS28_01065.
* Nicotinamide-beta-riboside <=> Nicotinamide D-ribonucleotide. Nicotinamide D-ribonucleotide + H2O <=> Nicotinamide-beta-riboside + Orthophosphate (R02323, EC 3.1.3.5). Catalysed by 5'/3'-nucleotidase: surE.
* Nicotinamide D-ribonucleotide <=> NAD+. NAD+ + H2O <=> AMP + Nicotinamide D-ribonucleotide (R00103, EC 3.6.1.22, 3.6.1.9). Catalysed by NAD+ diphosphatase: nudC; nucleoside triphosphate diphosphatase: mazG.
* Nicotinamide D-ribonucleotide <=> NAD+. ATP + Nicotinamide D-ribonucleotide <=> Diphosphate + NAD+ (R00137, EC 2.7.7.18). Catalysed by nicotinate-nucleotide adenylyltransferase: RZS28_11095.
* Nicotinamide D-ribonucleotide <=> Nicotinate D-ribonucleotide. Nicotinamide D-ribonucleotide + H2O <=> Nicotinate D-ribonucleotide + Ammonia (R02322, EC 3.5.1.42). Catalysed by nicotinamide-nucleotide amidase: RZS28_16745.
* Deoxycytidine <=> Deoxyuridine. Deoxycytidine + H2O <=> Deoxyuridine + Ammonia (R02485, EC 3.5.4.5). Catalysed by cytidine deaminase: cdd.
* Deoxyuridine <=> dUMP. dUMP + H2O <=> Deoxyuridine + Orthophosphate (R02102, EC 3.1.3.5, 3.1.3.89). Catalysed by 5'/3'-nucleotidase: surE; 5'-nucleotidase: RZS28_01625, RZS28_19820.
* (R)-S-Lactoylglutathione <=> Methylglyoxal. (R)-S-Lactoylglutathione <=> Glutathione + Methylglyoxal (R02530, EC 4.4.1.5). Catalysed by lactoylglutathione lyase: RZS28_15845.
* beta-D-Fructose 6-phosphate <=> alpha-D-Glucose 6-phosphate. alpha-D-Glucose 6-phosphate <=> beta-D-Fructose 6-phosphate (R02740, EC 5.3.1.9). Catalysed by glucose-6-phosphate isomerase: pgi.
* 2-Deoxy-D-ribose 1-phosphate <=> 2-Deoxy-D-ribose 5-phosphate (R02749, EC 5.4.2.7). Catalysed by phosphopentomutase: RZS28_12390.
* 3-Oxoacyl-[acyl-carrier protein] <=> (3R)-3-Hydroxyacyl-[acyl-carrier protein]. (3R)-3-Hydroxyacyl-[acyl-carrier protein] + NADP+ <=> 3-Oxoacyl-[acyl-carrier protein] + NADPH + H+ (R02767, EC 1.1.1.100). Catalysed by 3-oxoacyl-[acyl-carrier protein] reductase: fabG, RZS28_05550.
* (3R)-3-Hydroxyacyl-[acyl-carrier protein] <=> trans-2,3-Dehydroacyl-[acyl-carrier protein]. (3R)-3-Hydroxyacyl-[acyl-carrier protein] <=> trans-2,3-Dehydroacyl-[acyl-carrier protein] + H2O (R10208, EC 4.2.1.59). Catalysed by 3-hydroxyacyl-[acyl-carrier protein] dehydratase / trans-2-decenoyl-[acyl-carrier protein] isomerase: fabA; 3-hydroxyacyl-[acyl-carrier-protein] dehydratase: fabZ.
* UDP-N-acetylmuramoyl-L-alanine <=> UDP-N-acetylmuramoyl-L-alanyl-D-glutamate. ATP + UDP-N-acetylmuramoyl-L-alanine + D-Glutamate <=> ADP + Orthophosphate + UDP-N-acetylmuramoyl-L-alanyl-D-glutamate (R02783, EC 6.3.2.9). Catalysed by UDP-N-acetylmuramoylalanine--D-glutamate ligase: murD (RZS28_12110).
* UDP-N-acetylmuramoyl-L-alanyl-gamma-D-glutamyl-L-lysine <=> UDPMurNAc(oyl-L-Ala-D-gamma-Glu-L-Lys-D-Ala-D-Ala). ATP + UDP-N-acetylmuramoyl-L-alanyl-gamma-D-glutamyl-L-lysine + D-Alanyl-D-alanine <=> ADP + Orthophosphate + UDPMurNAc(oyl-L-Ala-D-gamma-Glu-L-Lys-D-Ala-D-Ala) (R04573, EC 6.3.2.10). Catalysed by UDP-N-acetylmuramoyl-tripeptide--D-alanyl-D-alanine ligase: RZS28_12100.
* UDPMurNAc(oyl-L-Ala-D-gamma-Glu-L-Lys-D-Ala-D-Ala) <=> MurAc(oyl-L-Ala-D-gamma-Glu-L-Lys-D-Ala-D-Ala)-diphospho-undecaprenol. UDPMurNAc(oyl-L-Ala-D-gamma-Glu-L-Lys-D-Ala-D-Ala) + di-trans,poly-cis-Undecaprenyl phosphate <=> UMP + MurAc(oyl-L-Ala-D-gamma-Glu-L-Lys-D-Ala-D-Ala)-diphospho-undecaprenol (R05629, EC 2.7.8.13). Catalysed by phospho-N-acetylmuramoyl-pentapeptide-transferase: mraY.
* MurAc(oyl-L-Ala-D-gamma-Glu-L-Lys-D-Ala-D-Ala)-diphospho-undecaprenol <=> Undecaprenyl-diphospho-N-acetylmuramoyl-(N-acetylglucosamine)-L-alanyl-gamma-D-glutamyl-L-lysyl-D-alanyl-D-alanine. MurAc(oyl-L-Ala-D-gamma-Glu-L-Lys-D-Ala-D-Ala)-diphospho-undecaprenol + UDP-N-acetyl-alpha-D-glucosamine <=> Undecaprenyl-diphospho-N-acetylmuramoyl-(N-acetylglucosamine)-L-alanyl-gamma-D-glutamyl-L-lysyl-D-alanyl-D-alanine + UDP (R05662, EC 2.4.1.227). Catalysed by UDP-N-acetylglucosamine--N-acetylmuramyl-(pentapeptide) pyrophosphoryl-undecaprenol N-acetylglucosamine transferase: murG.
* XTP <=> Xanthosine 5'-phosphate. XTP + H2O <=> Xanthosine 5'-phosphate + Diphosphate (R02720, EC 3.6.1.66). Catalysed by XTP/dITP diphosphohydrolase: rdgB.
* 5-Hydroxyindoleacetaldehyde <=> Serotonin. Serotonin + H2O + Oxygen <=> 5-Hydroxyindoleacetaldehyde + Ammonia + Hydrogen peroxide (R02908, EC 1.4.3.4). Catalysed by monoamine oxidase: RZS28_01065.
* Pantetheine <=> Pantetheine 4'-phosphate. ATP + Pantetheine <=> ADP + Pantetheine 4'-phosphate (R02971, EC 2.7.1.33). Catalysed by type I pantothenate kinase: coaA.
* UDP-N-acetylmuramoyl-L-alanine <=> UDP-N-acetylmuramate. ATP + UDP-N-acetylmuramate + L-Alanine <=> ADP + Orthophosphate + UDP-N-acetylmuramoyl-L-alanine (R03193, EC 6.3.2.8). Catalysed by UDP-N-acetylmuramate--alanine ligase: murC (RZS28_12125).
* 2-Carboxy-2,5-dihydro-5-oxofuran-2-acetate <=> 2-Oxo-2,3-dihydrofuran-5-acetate. 2-Carboxy-2,5-dihydro-5-oxofuran-2-acetate <=> 2-Oxo-2,3-dihydrofuran-5-acetate + CO2 (R03470, EC 4.1.1.44). Catalysed by 4-carboxymuconolactone decarboxylase: RZS28_06985.
* 2',3'-Cyclic AMP <=> 3'-AMP. 2',3'-Cyclic AMP + H2O <=> 3'-AMP (R03537, EC 3.1.4.16). Catalysed by 2',3'-cyclic-nucleotide 2'-phosphodiesterase: RZS28_04815.
* 3'-AMP <=> Adenosine. 3'-AMP + H2O <=> Adenosine + Orthophosphate (R01562, EC 3.1.3.6). Catalysed by 5'/3'-nucleotidase: surE.
* 2',3'-Cyclic UMP <=> 3'-UMP. 2',3'-Cyclic UMP + H2O <=> 3'-UMP (R03538, EC 3.1.4.16). Catalysed by 2',3'-cyclic-nucleotide 2'-phosphodiesterase: RZS28_04815.
* 3'-UMP <=> Uridine. 3'-UMP + H2O <=> Uridine + Orthophosphate (R01877, EC 3.1.3.6). Catalysed by 5'/3'-nucleotidase: surE.
* Carbamate <=> Carbamoyl phosphate. ATP + Carbamate <=> ADP + Carbamoyl phosphate (R01395, EC 6.3.5.5). Catalysed by carbamoyl-phosphate synthase large subunit: carB; carbamoyl-phosphate synthase small subunit: carA.
* L-Selenocysteine <=> L-Alanine + Hydrogen selenide. L-Selenocysteine + Reduced acceptor <=> Hydrogen selenide + L-Alanine + Acceptor (R03599, EC 4.4.1.16). Catalysed by cysteine desulfurase / selenocysteine lyase: RZS28_04095, RZS28_13730.
* 5,6-Dihydroxyindole <=> Indole-5,6-quinone. 2 5,6-Dihydroxyindole + Oxygen <=> 2 Indole-5,6-quinone + 2 H2O (R04884, EC 1.14.18.1). Catalysed by tyrosinase: RZS28_03725.
* Aminoacetone <=> Methylglyoxal. Aminoacetone + H2O + Oxygen <=> Methylglyoxal + Ammonia + Hydrogen peroxide (R02529, EC 1.4.3.4). Catalysed by monoamine oxidase: RZS28_01065.
* Phylloquinone <=> Phylloquinol. Phylloquinone + NADH + H+ <=> Phylloquinol + NAD+ (R03816, EC 1.6.5.2). Catalysed by NAD(P)H dehydrogenase (quinone): RZS28_12970, RZS28_19505; NAD(P)H dehydrogenase (quinone): wrbA.
* Glutaminyl-tRNA <=> L-Glutamyl-tRNA(Gln). Glutaminyl-tRNA + L-Glutamate + Orthophosphate + ADP <=> L-Glutamyl-tRNA(Gln) + L-Glutamine + ATP + H2O (R03905, EC 6.3.5.7). Catalysed by aspartyl-tRNA(Asn)/glutamyl-tRNA(Gln) amidotransferase subunit B: gatB (RZS28_01015); aspartyl-tRNA(Asn)/glutamyl-tRNA(Gln) amidotransferase subunit C: gatC (RZS28_01025).
* 2',3'-Cyclic CMP <=> 3'-CMP. 2',3'-Cyclic CMP + H2O <=> 3'-CMP (R03929, EC 3.1.4.16). Catalysed by 2',3'-cyclic-nucleotide 2'-phosphodiesterase: RZS28_04815.
* 3'-CMP <=> Cytidine. 3'-CMP + H2O <=> Cytidine + Orthophosphate (R02370, EC 3.1.3.6). Catalysed by 5'/3'-nucleotidase: surE.
* 3-Hydroxyisovaleryl-CoA <=> 3-Methylcrotonyl-CoA. 3-Hydroxyisovaleryl-CoA <=> 3-Methylcrotonyl-CoA + H2O (R04137, EC 4.2.1.17). Catalysed by 3-hydroxyacyl-CoA dehydrogenase / enoyl-CoA hydratase / 3-hydroxybutyryl-CoA epimerase: RZS28_00460; 3-hydroxyacyl-CoA dehydrogenase / enoyl-CoA hydratase / 3-hydroxybutyryl-CoA epimerase / enoyl-CoA isomerase: fadB.
* (2S,3S)-3-Hydroxy-2-methylbutanoyl-CoA <=> 2-Methylacetoacetyl-CoA. (2S,3S)-3-Hydroxy-2-methylbutanoyl-CoA + NAD+ <=> 2-Methylacetoacetyl-CoA + NADH + H+ (R04203, EC 1.1.1.35). Catalysed by 3-hydroxyacyl-CoA dehydrogenase / enoyl-CoA hydratase / 3-hydroxybutyryl-CoA epimerase: RZS28_00460; 3-hydroxyacyl-CoA dehydrogenase / enoyl-CoA hydratase / 3-hydroxybutyryl-CoA epimerase / enoyl-CoA isomerase: fadB.
* (2S,3S)-3-Hydroxy-2-methylbutanoyl-CoA <=> 2-Methylbut-2-enoyl-CoA. (2S,3S)-3-Hydroxy-2-methylbutanoyl-CoA <=> 2-Methylbut-2-enoyl-CoA + H2O (R04204, EC 4.2.1.17). Catalysed by 3-hydroxyacyl-CoA dehydrogenase / enoyl-CoA hydratase / 3-hydroxybutyryl-CoA epimerase: RZS28_00460; 3-hydroxyacyl-CoA dehydrogenase / enoyl-CoA hydratase / 3-hydroxybutyryl-CoA epimerase / enoyl-CoA isomerase: fadB.
* O-1-Alk-1-enyl-2-acyl-sn-glycero-3-phosphoethanolamine <=> 1-Alkenyl-2-acylglycerol. O-1-Alk-1-enyl-2-acyl-sn-glycero-3-phosphoethanolamine + H2O <=> 1-Alkenyl-2-acylglycerol + Ethanolamine phosphate (R07381, EC 3.1.4.3). Catalysed by phospholipase C: RZS28_07010, RZS28_14690.
* 5-Hydroxykynurenamine <=> 4,6-Dihydroxyquinoline. 5-Hydroxykynurenamine + H2O + Oxygen <=> 4,6-Dihydroxyquinoline + Ammonia + Hydrogen peroxide + H2O (R04908, EC 1.4.3.4). Catalysed by monoamine oxidase: RZS28_01065.
* L-Selenocystathionine <=> Selenohomocysteine. L-Selenocystathionine + H2O <=> Selenohomocysteine + Ammonia + Pyruvate (R04941, EC 4.4.1.13). Catalysed by cysteine-S-conjugate beta-lyase: metC.
* Selenohomocysteine <=> L-Selenomethionine. Selenohomocysteine + 5-Methyltetrahydropteroyltri-L-glutamate <=> L-Selenomethionine + Tetrahydropteroyltri-L-glutamate (R09365, EC 2.1.1.13). Catalysed by 5-methyltetrahydrofolate--homocysteine methyltransferase: metH.
* L-Selenomethionine <=> Selenomethionyl-tRNA(Met). ATP + L-Selenomethionine + tRNA(Met) <=> AMP + Diphosphate + Selenomethionyl-tRNA(Met) (R04773, EC 6.1.1.10). Catalysed by methionyl-tRNA synthetase: metG (RZS28_16660).
* 2',3'-Cyclic GMP <=> Guanosine 3'-phosphate. 2',3'-Cyclic GMP + H2O <=> Guanosine 3'-phosphate (R05135, EC 3.1.4.16). Catalysed by 2',3'-cyclic-nucleotide 2'-phosphodiesterase: RZS28_04815.
* Guanosine 3'-phosphate <=> Guanosine. Guanosine 3'-phosphate + H2O <=> Guanosine + Orthophosphate (R02148, EC 3.1.3.6). Catalysed by 5'/3'-nucleotidase: surE.
* trans-3-Chloroallyl aldehyde <=> trans-3-Chloro-2-propene-1-ol. trans-3-Chloro-2-propene-1-ol + NAD+ <=> trans-3-Chloroallyl aldehyde + NADH + H+ (R05233, EC 1.1.1.1). Catalysed by S-(hydroxymethyl)glutathione dehydrogenase / alcohol dehydrogenase: RZS28_14720; alcohol dehydrogenase, propanol-preferring: RZS28_17050.
* cis-3-Chloroallyl aldehyde <=> cis-3-Chloro-2-propene-1-ol. cis-3-Chloro-2-propene-1-ol + NAD+ <=> cis-3-Chloroallyl aldehyde + NADH + H+ (R05234, EC 1.1.1.1). Catalysed by S-(hydroxymethyl)glutathione dehydrogenase / alcohol dehydrogenase: RZS28_14720; alcohol dehydrogenase, propanol-preferring: RZS28_17050.
* Chloroacetaldehyde <=> 2-Chloroethanol. 2-Chloroethanol + 2 Ferricytochrome cL <=> Chloroacetaldehyde + 2 Ferrocytochrome cL + 2 H+ (R09128, EC 1.1.2.7). Catalysed by methanol dehydrogenase (cytochrome c) subunit 1: RZS28_08900; methanol dehydrogenase (cytochrome c) subunit 2: RZS28_08885.
* cis-2-Chloro-4-carboxymethylenebut-2-en-1,4-olide <=> 2-Chloromaleylacetate. cis-2-Chloro-4-carboxymethylenebut-2-en-1,4-olide + H2O <=> 2-Chloromaleylacetate (R05511, EC 3.1.1.45). Catalysed by carboxymethylenebutenolidase: RZS28_13200.
* Cobalt-precorrin 3 <=> Cobalt-precorrin 4. Cobalt-precorrin 3 + S-Adenosyl-L-methionine <=> Cobalt-precorrin 4 + S-Adenosyl-L-homocysteine (R05809, EC 2.1.1.131). Catalysed by precorrin-3B C17-methyltransferase / cobalt-factor III methyltransferase: cobJ.
* L-Allothreonine <=> Glycine. L-Allothreonine <=> Glycine + Acetaldehyde (R06171, EC 4.1.2.48). Catalysed by threonine aldolase: RZS28_05265.
* 4-Fluoromuconolactone <=> 2-Maleylacetate. 4-Fluoromuconolactone + H2O <=> 2-Maleylacetate + Hydrofluoric acid (R08121, EC 3.1.1.45). Catalysed by carboxymethylenebutenolidase: RZS28_13200.
* Ethanol <=> Acetaldehyde. Ethanol + 2 Ferricytochrome cL <=> Acetaldehyde + 2 Ferrocytochrome cL + 2 H+ (R09127, EC 1.1.2.7). Catalysed by methanol dehydrogenase (cytochrome c) subunit 1: RZS28_08900; methanol dehydrogenase (cytochrome c) subunit 2: RZS28_08885.
* Linamarin <=> Acetone cyanohydrin. Linamarin + H2O <=> Acetone cyanohydrin + beta-D-Glucose (R10040, EC 3.2.1.21). Catalysed by beta-glucosidase: RZS28_17680.
* Propan-2-ol <=> Acetone. Propan-2-ol + NAD+ <=> Acetone + NADH + H+ (R10703, EC 1.1.1.-). Catalysed by alcohol dehydrogenase: RZS28_06175.
* (S)-2-Aminobutanoate <=> 2-Oxobutanoate. (S)-2-Aminobutanoate + 2-Oxoglutarate <=> 2-Oxobutanoate + L-Glutamate (R10991, EC 2.6.1.42). Catalysed by branched-chain amino acid aminotransferase: RZS28_06695, RZS28_14070.
* (S)-2-Aminobutanoate <=> gamma-L-Glutamyl-L-2-aminobutyrate. ATP + L-Glutamate + (S)-2-Aminobutanoate <=> ADP + Orthophosphate + gamma-L-Glutamyl-L-2-aminobutyrate (R10993, EC 6.3.2.2). Catalysed by glutamate---cysteine ligase: RZS28_09530.
* gamma-L-Glutamyl-L-2-aminobutyrate <=> Ophthalmate. ATP + gamma-L-Glutamyl-L-2-aminobutyrate + Glycine <=> ADP + Orthophosphate + Ophthalmate (R10994, EC 6.3.2.3). Catalysed by glutathione synthase: gshB.
* Acyl-[acyl-carrier protein] <=> Acyl phosphate. Acyl-[acyl-carrier protein] + Orthophosphate <=> Acyl phosphate + Acyl-carrier protein (R12240, EC 2.3.1.274). Catalysed by phosphate acyltransferase: plsX (RZS28_16985).
* Daidzin <=> Daidzein. Daidzin + H2O <=> Daidzein + beta-D-Glucose (R13051, EC 3.2.1.21). Catalysed by beta-glucosidase: RZS28_17680.
* Acyl-[acyl-carrier protein] + Malonyl-[acyl-carrier protein] <=> 3-Oxoacyl-[acyl-carrier protein] + CO2 + Acyl-carrier protein (R02768, EC 2.3.1.179, 2.3.1.41). Catalysed by 3-oxoacyl-[acyl-carrier-protein] synthase I: fabB; 3-oxoacyl-[acyl-carrier-protein] synthase II: fabF.

## Other genes on the map
* petA (RZS28_13425): (GenBank) ubiquinol-cytochrome c reductase iron-sulfur subunit [K00411; EC 7.1.1.8]
* RZS28_13420: cytochrome b N-terminal domain-containing protein [K00412]
* RZS28_13415: cytochrome c1 [K00413]
* cydX (RZS28_08825): (GenBank) cytochrome bd-I oxidase subunit CydX [K00424; EC 7.1.1.7]
* RZS28_15710: plasma-membrane proton-efflux P-type ATPase [K01535; EC 7.1.2.1]
* RZS28_08775: hypothetical protein [K02109]
* RZS28_10485: hypothetical protein [K02109]
* RZS28_08765: F0F1 ATP synthase subunit alpha [K02111; EC 7.1.2.2, 7.2.2.1]
* atpA (RZS28_15480): (GenBank) F0F1 ATP synthase subunit alpha [K02111; EC 7.1.2.2, 7.2.2.1]
* atpD (RZS28_08805): (GenBank) F0F1 ATP synthase subunit beta [K02112; EC 7.1.2.2, 7.2.2.1]
* atpD (RZS28_15490): (GenBank) F0F1 ATP synthase subunit beta [K02112; EC 7.1.2.2, 7.2.2.1]
* RZS28_15475: F0F1 ATP synthase subunit delta [K02113]
* RZS28_08800: F0F1 ATP synthase subunit epsilon [K02114]
* RZS28_15495: F0F1 ATP synthase subunit epsilon [K02114]
* RZS28_08760: FoF1 ATP synthase subunit gamma [K02115]
* RZS28_15485: F0F1 ATP synthase subunit gamma [K02115]
* RZS28_10325: cytochrome c oxidase assembly protein [K02258]
* RZS28_09625: cbb3-type cytochrome c oxidase subunit I [K02274; EC 7.1.1.9]
* ctaD (RZS28_10340): (GenBank) cytochrome c oxidase subunit I [K02274; EC 7.1.1.9]
* RZS28_09620: cytochrome c oxidase subunit II [K02275; EC 7.1.1.9]
* coxB (RZS28_10345): (GenBank) cytochrome c oxidase subunit II [K02275; EC 7.1.1.9]
* RZS28_09630: cytochrome c oxidase subunit 3 [K02276; EC 7.1.1.9]
* RZS28_09635: heme-copper oxidase subunit III family protein [K02276; EC 7.1.1.9]
* RZS28_10320: cytochrome c oxidase subunit 3 [K02276; EC 7.1.1.9]
* RZS28_11950: cytochrome (ubi)quinol oxidase subunit III [K02299]
* RZS28_12090: penicillin-binding protein 2 [K03587; EC 3.4.16.4]
* mtgA (RZS28_02565): (GenBank) monofunctional biosynthetic peptidoglycan transglycosylase [K03814; EC 2.4.99.28]
* RZS28_05760: PBP1A family penicillin-binding protein [K05366; EC 2.4.99.28, 3.4.16.4]
* RZS28_06470: PBP1A family penicillin-binding protein [K05366; EC 2.4.99.28, 3.4.16.4]
* RZS28_18145: penicillin-binding protein 1A [K05366; EC 2.4.99.28, 3.4.16.4]
* RZS28_01100: serine hydrolase [K07258; EC 3.4.16.4]
* RZS28_16645: D-alanyl-D-alanine carboxypeptidase family protein [K07258; EC 3.4.16.4]
* RZS28_12355: hypothetical protein [K08738]
* RZS28_12465: cytochrome c family protein [K08738]
* moxJ (RZS28_08895): (GenBank) methanol oxidation system protein MoxJ [K16254]
* moxG (RZS28_08890): (GenBank) cytochrome c(L), periplasmic [K16255]
* RZS28_08870: nonribosomal peptide synthetase MxaA [K16256]
* RZS28_08865: vWA domain-containing protein [K16257]
* RZS28_08860: hypothetical protein [K16258]
* RZS28_08855: vWA domain-containing protein [K16259]
* RZS28_08915: SRPBCC family protein [K16260]
* RZS28_15230: ceramide glucosyltransferase [K29114; EC 2.4.1.-]

## Modules complete in this genome
* Valine/isoleucine biosynthesis, pyruvate => valine / 2-oxobutanoate => isoleucine (M00019)
* Serine biosynthesis, glycerate-3P => serine (M00020)
* Cysteine biosynthesis, serine => cysteine (M00021)
* Tryptophan biosynthesis, chorismate => tryptophan (M00023)
* Histidine biosynthesis, PRPP => histidine (M00026)
* Ornithine biosynthesis, glutamate => ornithine (M00028)
* Formaldehyde assimilation, serine pathway (M00346)
* De novo purine biosynthesis, PRPP + glutamine => IMP (M00048)
* Adenine ribonucleotide biosynthesis, IMP => ADP,ATP (M00049)
* Guanine ribonucleotide biosynthesis, IMP => GDP,GTP (M00050)
* Pyrimidine ribonucleotide biosynthesis, UMP => UDP/UTP,CDP/CTP (M00052)
* Polyamine biosynthesis, arginine => ornithine => putrescine (M00134)
* beta-Oxidation, acyl-CoA synthesis (M00086)
* C1-unit interconversion, prokaryotes (M00140)
* Cytochrome bd ubiquinol oxidase (M00153)
* NADH:quinone oxidoreductase, prokaryotes (M00144)
* Succinate dehydrogenase, prokaryotes (M00149)
* Citrate cycle, first carbon oxidation, oxaloacetate => 2-oxoglutarate (M00010)
* Citrate cycle, second carbon oxidation, 2-oxoglutarate => oxaloacetate (M00011)
* Glyoxylate cycle (M00012)
* Glycolysis, core module involving three-carbon compounds (M00002)
* Gluconeogenesis, oxaloacetate => fructose-6P (M00003)
* Pentose phosphate pathway (Pentose phosphate cycle) (M00004)
* PRPP biosynthesis, ribose-5P => PRPP (M00005)
* Pentose phosphate pathway, oxidative phase, glucose-6P => ribulose-5P (M00006)
* Glycolysis (Embden-Meyerhof pathway), glucose => pyruvate (M00001)
* NAD biosynthesis, aspartate => quinolinate => NAD (M00115)
* Glutathione biosynthesis, glutamate => glutathione (M00118)
* Pentose phosphate pathway, non-oxidative phase, fructose-6P => ribose-5P (M00007)
* Citrate cycle (TCA cycle, Krebs cycle) (M00009)
* Proline biosynthesis, glutamate => proline (M00015)
* Lysine biosynthesis, succinyl-DAP pathway, aspartate => lysine (M00016)
* Coenzyme A biosynthesis, pantothenate => CoA (M00120)
* Biotin biosynthesis, pimeloyl-ACP/CoA => biotin (M00123)
* Propanoyl-CoA metabolism, propanoyl-CoA => succinyl-CoA (M00741)
* Assimilatory sulfate reduction, sulfate => H2S (M00176)
* Cytochrome bc1 complex respiratory unit (M00151)
* Cytochrome c oxidase, prokaryotes (M00155)
* UDP-Glc biosynthesis, Glc => UDP-Glc (M00549)
* Glycine cleavage system (M00621)
* Assimilatory nitrate reduction, nitrate => ammonia (M00531)
* F-type ATPase, prokaryotes and chloroplasts (M00157)
* Phosphate acetyltransferase-acetate kinase pathway, acetyl-CoA => acetate (M00579)
* Leucine biosynthesis, 2-oxoisovalerate => 2-oxoisocaproate (M00432)
* Methane oxidation, methanotroph, methane => formaldehyde (M00174)
* Fatty acid biosynthesis, initiation (M00082)
* Fatty acid biosynthesis, elongation (M00083)
* CAM (Crassulacean acid metabolism), dark (M00168)
* Pyruvate oxidation, pyruvate => acetyl-CoA (M00307)
* Phosphatidylcholine (PC) biosynthesis, PE => PC (M00091)
* Phosphatidylethanolamine (PE) biosynthesis, PA => PS => PE (M00093)
* Reductive pentose phosphate cycle (Calvin cycle) (M00165)
* CAM (Crassulacean acid metabolism), light (M00169)
* Nitrogen fixation, nitrogen => ammonia (M00175)
* Arginine biosynthesis, ornithine => arginine (M00844)
* dTDP-L-Rha biosynthesis, Glc-1P => dTDP-L-Rha (M00793)
* Glycogen biosynthesis, glucose-1P => glycogen/starch (M00854)
* Lipoic acid biosynthesis, plants and bacteria, octanoyl-ACP => dihydrolipoyl-E2/H (M00881)
* Molybdenum cofactor biosynthesis, GTP => molybdenum cofactor (M00880)
* Proline degradation, proline => glutamate (M00970)
* UDP-GlcNAc biosynthesis, prokaryotes, Fru-6P => UDP-GlcNAc (M00909)
* UDP-MurNAc biosynthesis, Fru-6P => UDP-MurNAc (M00995)
* GDP-L-Fuc biosynthesis, GDP-Man => GDP-L-Fuc (M01016)
* PreQ1 biosynthesis, GTP => 7-Aminomethyl-7-deazaguanine (M00988)
* UDP-GlcA/GalA biosynthesis, UDP-Glc => UDP-GlcA => UDP-GalA (M00999)
* Ornithine-ammonia cycle (M00978)
* GDP-Man biosynthesis, Fru-6P => GDP-Man (M01000)
